# De Novo Triacylglycerol Biosynthesis TG(20:0/14:0/i-15:0) (SMP0033661, PW034563)

Organism: Homo sapiens
Category: Metabolite Pathway / Metabolic

## Description
A triglyceride (TG, triacylglycerol, TAG, or triacylglyceride) is an ester derived from glycerol and three fatty acids. Triglycerides are the main constituents of body fat in humans and other animals, as well as vegetable fat. They are also present in the blood to enable the bidirectional transference of adipose fat and blood glucose from the liver, and are a major component of human skin oils. (Wikipedia) De novo biosynthesis of triglycerides is also known as the phosphatidic acid pathway, and it is mainly associated with the liver and adipose tissue. All membrane-localized enzymes are coloured dark green in the image. First, dihydroxyacetone phosphate (or glycerone phosphate) from glycolysis is used by the cytosolic enzyme glycerol-3-phosphate dehydrogenase [NAD(+)] to synthesize sn-glycerol 3-phosphate. Second, the mitochondrial outer membrane enzyme glycerol-3-phosphate acyltransferase esterifies an acyl-group to the sn-1 position of sn-glycerol 3-phosphate to form 1-acyl-sn-glycerol 3-phosphate (lysophosphatidic acid or LPA). The next three steps are localized to the endoplasmic reticulum membrane. The enzyme 1-acyl-sn-glycerol-3-phosphate acyltransferase converts LPA into phosphatidic acid (1,2-diacyl-sn-glycerol 3-phosphate) by esterifying an acyl-group to the sn-2 position of the glycerol backbone. Next, magnesium-dependent phosphatidate phosphatase catalyzes the conversion of phosphatidic acid into diacylglycerol. Last, the enzyme diacylglycerol O-acyltransferase synthesizes triacylglycerol from diacylglycerol and a fatty acyl-CoA.

## Proteins
Glycerol-3-phosphate acyltransferase 1, mitochondrial (GPAM, Q9HCL2); Glycerol-3-phosphate dehydrogenase [NAD(+)], cytoplasmic (GPD1, P21695); 1-acyl-sn-glycerol-3-phosphate acyltransferase alpha (AGPAT1, Q99943); Diacylglycerol O-acyltransferase 1 (DGAT1, O75907); Phosphatidate phosphatase LPIN1 (LPIN1, Q14693)

## Metabolites
Coenzyme A; DG(20:0/14:0/0:0); Dihydroxyacetone phosphate; Eicosanoyl-CoA; Glycerol 3-phosphate; Hydrogen Ion; Isopentadecanoyl-CoA; LPA(20:0/0:0); NAD; NADH; PA(20:0/14:0); Phosphate; TG(20:0/14:0/i-15:0); Tetradecanoyl-CoA; Water

## Steps
1. NADH + Dihydroxyacetone phosphate + Hydrogen Ion => NAD + Glycerol 3-phosphate; catalyst: Glycerol-3-phosphate dehydrogenase [NAD(+)], cytoplasmic (GPD1)
2. Eicosanoyl-CoA + Glycerol 3-phosphate => Coenzyme A + LPA(20:0/0:0); catalyst: Glycerol-3-phosphate acyltransferase 1, mitochondrial (GPAM)
3. LPA(20:0/0:0) + Tetradecanoyl-CoA => Coenzyme A + PA(20:0/14:0); catalyst: 1-acyl-sn-glycerol-3-phosphate acyltransferase alpha (AGPAT1)
4. Water + PA(20:0/14:0) => DG(20:0/14:0/0:0) + Phosphate; catalyst: Phosphatidate phosphatase LPIN1 (LPIN1)
5. Isopentadecanoyl-CoA + DG(20:0/14:0/0:0) => TG(20:0/14:0/i-15:0) + Coenzyme A; catalyst: Diacylglycerol O-acyltransferase 1 (DGAT1)

## Linked pathways
Glycolysis via Dihydroxyacetone phosphate

## References
PMID 18238778, PMID 21873652, PMID 16214399, PMID 8944226, PMID 24549054, PMID 7772607, PMID 14702039, PMID 17974005